One subsystem of 1768.39 (emmamglass/ProbioticsAndWomensHealth), a genome-scale metabolic model of Mycobacterium kansasii: 11 reactions and 16 genes.
The model file names no subsystems; reactions are grouped by the subsystem or pathway that their identifiers have in BiGG, VMH, KEGG or MetaCyc, so a group may be only a fragment of its pathway.
The model names genes by KEGG entries, such as mkn:MKAN_20785. These are probably homologs, not this organism's own genes.

reaction | equation | compartment | EC | gene rule | PMID
5'-deoxy-5-fluorouridine:phosphate deoxy-alpha-D-ribosyltransferase | 5-FU + 5-Deoxyribose-1-phosphate => Doxifluridine + Phosphate | cytosol | 2.4.2.4 | mkn:MKAN_20785 | -
5'-deoxy-5-fluorocytidine aminohydrolase | 5'-Deoxy-5-fluorocytidine + H2O + H+ <=> Doxifluridine + NH3 | cytosol | 3.5.4.5 | mkn:MKAN_20765 or dau:Daud_2046 | -
5-fluorodeoxyuridine:phosphate deoxy-alpha-D-ribosyltransferase | deoxyribose-1-phosphate + 5-FU => Floxuridine + Phosphate | cytosol | 2.4.2.4 | mkn:MKAN_20785 | -
acetyl-CoA:acetylhydrazine N-acetyltransferase | Acetylhydrazine + Acetyl-CoA => Diacetylhydrazine + CoA | cytosol | 2.3.1.5 | mkn:MKAN_12065 | -
acetyl-CoA: isoniazid N-acetyltransferase | Isoniazid + Acetyl-CoA => N-Acetylisoniazid + CoA | cytosol | 2.3.1.5 | mkn:MKAN_12065 | -
6-Methylthiopurine 5'-Monophosphate Ribonucleotide:Diphosphate Phospho-D-Ribosyltransferase | 6-Methylmercaptopurine + PRPP <=> 6-Methylthioinosine-5'-monophosphate + PPi + H+ | cytosol | 2.4.2.8 | mkn:MKAN_12530 or mxe:MYXE_04530 | -
6-Thioinosine 5'-Monophosphate:Diphosphate Phospho-D-Ribosyltransferase | Mercaptopurine + PRPP <=> 6-Thioinosine 5'-monophosphate + PPi + H+ | cytosol | 2.4.2.8 | mkn:MKAN_12530 or mxe:MYXE_04530 | -
6-thioinosine 5'-monophosphate:NAD+ oxidoreductase | 6-Thioinosine 5'-monophosphate + H2O + NAD <=> 6-Thioxanthine 5'-monophosphate + NADH + H+ | cytosol | 1.1.1.205 | mkn:MKAN_00415 or mkn:MKAN_20290 or orn:DV701_17615 or mkn:MKAN_20295 or pth:PTH_0801 or mfv:Mfer_0194 or paby:Ga0080574_TMP4507 or cau:Caur_0616 | -
6-Thioxanthine 5'-Monophosphate:L-Glutamine Amido-Ligase (Amp-Forming) | H2O + ATP + L-Glutamine + 6-Thioxanthine 5'-monophosphate <=> 6-Thioguanosine monophosphate + PPi + AMP + L-Glutamate + 3 H+ | cytosol | 6.3.5.2 | mkn:MKAN_20355 | -
6-Thioguanosine Monophosphate:Diphosphate Phospho-D-Ribosyltransferase | Thioguanine + PRPP <=> 6-Thioguanosine monophosphate + PPi + H+ | cytosol | 2.4.2.8 | mkn:MKAN_12530 or mxe:MYXE_04530 | -
5-fluorouridine:phosphate alpha-D-ribosyltransferase | Ribose 1-phosphate + 5-FU => 5-Fluorouridine + Phosphate | cytosol | 2.4.2.3 | ssx:SACTE_2964 | -

Genes: mkn:MKAN_20785, mkn:MKAN_00415, mkn:MKAN_20290, orn:DV701_17615, mkn:MKAN_20295, pth:PTH_0801, mfv:Mfer_0194, paby:Ga0080574_TMP4507, cau:Caur_0616, mkn:MKAN_20765, dau:Daud_2046, mkn:MKAN_12065, mkn:MKAN_12530, mxe:MYXE_04530, ssx:SACTE_2964, mkn:MKAN_20355

Subsystem: Drug metabolism - other enzymes